AGORA2 Escherichia coli 2872000: Fatty acid synthesis
Organism: Escherichia coli 2872000
132 reactions and 13 genes.

reaction | equation | compartment | EC | gene rule | PMID
2-methylpropionyl-ACPmalonyl-[acyl-carrier-protein] C-acyltransferase (decarboxylating) | 2-methylpropionyl-ACP,isobutyryl-ACP + H+ + Malonyl-[acyl-carrier protein] -> 4-methyl-3-oxo-pentanoyl-ACP + acyl carrier protein + CO2 | cytosol | 2.3.1.41 | EC2872000_RS06465 and EC2872000_RS06485 | -
4-methyl-3-oxo-pentanoyl-ACPNADP+ oxidoreductase | 4-methyl-3-oxo-pentanoyl-ACP + H+ + NADPH <-> 4-methyl-3-hydroxy-pentanoyl-ACP + NADP+ | cytosol | 1.1.1.100 | EC2872000_RS06475 or EC2872000_RS24200 | -
3-methylbutanoyl-ACPmalonyl-[acyl-carrier-protein] C-acyltransferase (decarboxylating) | 3-methylbutanoyl-ACP,isovaleryl-ACP + H+ + Malonyl-[acyl-carrier protein] -> 5-methyl-3-oxo-hexanoyl-ACP + acyl carrier protein + CO2 | cytosol | 2.3.1.41 | EC2872000_RS06485 and EC2872000_RS06465 | -
5-methyl-3-oxo-hexanoyl-ACPNADP+ oxidoreductase | 5-methyl-3-oxo-hexanoyl-ACP + H+ + NADPH <-> 5-methyl-3-hydroxy-hexanoyl-ACP + NADP+ | cytosol | 1.1.1.100 | EC2872000_RS06475 or EC2872000_RS24200 | -
5-methyl-3-hydroxy-hexanoyl-ACP hydro-lyase | 5-methyl-3-hydroxy-hexanoyl-ACP -> 5-methyl-trans-hex-2-enoyl-ACP + H2O | cytosol | 4.2.1.59 | - | -
5-methyl-trans-hex-2-enoyl-ACPNAD+ oxidoreductase (A-specific) | 5-methyl-trans-hex-2-enoyl-ACP + H+ + NADH -> 5-methyl-hexanoyl-ACP + NAD+ | cytosol | 1.3.1.9 | EC2872000_RS07870 | -
5-methyl-hexanoyl-ACPmalonyl-[acyl-carrier-protein] C-acyltransferase (decarboxylating) | 5-methyl-hexanoyl-ACP + H+ + Malonyl-[acyl-carrier protein] -> 7-methyl-3-oxo-octanoyl-ACP + acyl carrier protein + CO2 | cytosol | 2.3.1.41 | EC2872000_RS06485 and EC2872000_RS06465 | -
7-methyl-3-oxo-octanoyl-ACPNADP+ oxidoreductase | 7-methyl-3-oxo-octanoyl-ACP + H+ + NADPH <-> 7-methyl-3-hydroxy-octanoyl-ACP + NADP+ | cytosol | 1.1.1.100 | EC2872000_RS24200 or EC2872000_RS06475 | -
7-methyl-3-hydroxy-octanoyl-ACP hydro-lyase | 7-methyl-3-hydroxy-octanoyl-ACP -> 7-methyl-trans-oct-2-enoyl-ACP + H2O | cytosol | 4.2.1.59 | - | -
7-methyl-trans-oct-2-enoyl-ACPNAD+ oxidoreductase (A-specific) | 7-methyl-trans-oct-2-enoyl-ACP + H+ + NADH -> 7-methyl-octanoyl-ACP + NAD+ | cytosol | 1.3.1.9 | EC2872000_RS07870 | -
7-methyl-octanoyl-ACPmalonyl-[acyl-carrier-protein] C-acyltransferase (decarboxylating) | 7-methyl-octanoyl-ACP + H+ + Malonyl-[acyl-carrier protein] -> 9-methyl-3-oxo-decanoyl-ACP + acyl carrier protein + CO2 | cytosol | 2.3.1.41 | EC2872000_RS06485 and EC2872000_RS06465 | -
9-methyl-3-oxo-decanoyl-ACPNADP+ oxidoreductase | 9-methyl-3-oxo-decanoyl-ACP + H+ + NADPH <-> 9-methyl-3-hydroxy-decanoyl-ACP + NADP+ | cytosol | 1.1.1.100 | EC2872000_RS24200 or EC2872000_RS06475 | -
9-methyl-3-hydroxy-decanoyl-ACP hydro-lyase | 9-methyl-3-hydroxy-decanoyl-ACP -> 9-methyl-trans-dec-2-enoyl-ACP + H2O | cytosol | 4.2.1.59 | - | -
9-methyl-trans-dec-2-enoyl-ACPNAD+ oxidoreductase (A-specific) | 9-methyl-trans-dec-2-enoyl-ACP + H+ + NADH -> 9-methyl-decanoyl-ACP + NAD+ | cytosol | 1.3.1.9 | EC2872000_RS07870 | -
9-methyl-decanoyl-ACPmalonyl-[acyl-carrier-protein] C-acyltransferase (decarboxylating) | 9-methyl-decanoyl-ACP + H+ + Malonyl-[acyl-carrier protein] -> 11-methyl-3-oxo-dodecanoyl-ACP + acyl carrier protein + CO2 | cytosol | 2.3.1.41 | EC2872000_RS06485 and EC2872000_RS06465 | -
11-methyl-3-oxo-dodecanoyl-ACPNADP+ oxidoreductase | 11-methyl-3-oxo-dodecanoyl-ACP + H+ + NADPH <-> 11-methyl-3-hydroxy-dodecanoyl-ACP + NADP+ | cytosol | 1.1.1.100 | EC2872000_RS06475 or EC2872000_RS24200 | -
11-methyl-3-hydroxy-dodecanoyl-ACP hydro-lyase | 11-methyl-3-hydroxy-dodecanoyl-ACP -> 11-methyl-trans-dodec-2-enoyl-ACP + H2O | cytosol | 4.2.1.59 | - | -
11-methyl-trans-dodec-2-enoyl-ACPNAD+ oxidoreductase (A-specific) | 11-methyl-trans-dodec-2-enoyl-ACP + H+ + NADH -> 11-methyl-dodecanoyl-ACP + NAD+ | cytosol | 1.3.1.9 | EC2872000_RS07870 | -
11-methyl-dodecanoyl-ACPmalonyl-[acyl-carrier-protein] C-acyltransferase (decarboxylating) | 11-methyl-dodecanoyl-ACP + H+ + Malonyl-[acyl-carrier protein] -> 13-methyl-3-oxo-tetra-decanoyl-ACP + acyl carrier protein + CO2 | cytosol | 2.3.1.41 | EC2872000_RS06465 and EC2872000_RS06485 | -
13-methyl-3-oxo-tetra-decanoyl-ACPNADP+ oxidoreductase | 13-methyl-3-oxo-tetra-decanoyl-ACP + H+ + NADPH <-> 13-methyl-3-hydroxy-tetra-decanoyl-ACP + NADP+ | cytosol | 1.1.1.100 | EC2872000_RS06475 or EC2872000_RS24200 | -
13-methyl-3-hydroxy-tetra-decanoyl-ACP hydro-lyase | 13-methyl-3-hydroxy-tetra-decanoyl-ACP -> 13-methyl-trans-tetra-dec-2-enoyl-ACP + H2O | cytosol | 4.2.1.59 | - | -
13-methyl-trans-tetra-dec-2-enoyl-ACPNAD+ oxidoreductase (A-specific) | 13-methyl-trans-tetra-dec-2-enoyl-ACP + H+ + NADH -> 13-methyl-tetra-decanoyl-ACP + NAD+ | cytosol | 1.3.1.9 | EC2872000_RS07870 | -
13-methyl-tetra-decanoyl-ACPmalonyl-[acyl-carrier-protein] C-acyltransferase (decarboxylating) | 13-methyl-tetra-decanoyl-ACP + H+ + Malonyl-[acyl-carrier protein] -> 15-methyl-3-oxo-hexa-decanoyl-ACP + acyl carrier protein + CO2 | cytosol | 2.3.1.41 | EC2872000_RS06485 and EC2872000_RS06465 | -
15-methyl-3-oxo-hexa-decanoyl-ACPNADP+ oxidoreductase | 15-methyl-3-oxo-hexa-decanoyl-ACP + H+ + NADPH <-> 15-methyl-3-hydroxy-hexa-decanoyl-ACP + NADP+ | cytosol | 1.1.1.100 | EC2872000_RS24200 or EC2872000_RS06475 | -
15-methyl-3-hydroxy-hexa-decanoyl-ACP hydro-lyase | 15-methyl-3-hydroxy-hexa-decanoyl-ACP -> 15-methyl-trans-hexa-dec-2-enoyl-ACP + H2O | cytosol | 4.2.1.59 | - | -
15-methyl-trans-hexa-dec-2-enoyl-ACPNAD+ oxidoreductase (A-specific) | 15-methyl-trans-hexa-dec-2-enoyl-ACP + H+ + NADH -> 15-methyl-hexa-decanoyl-ACP + NAD+ | cytosol | 1.3.1.9 | EC2872000_RS07870 | -
4-methyl-3-oxo-hexanoyl-ACPmalonyl-[acyl-carrier-protein] C-acyltransferase (decarboxylating) | 2-methylbutanoyl-ACP,2-methylbutyryl-ACP + H+ + Malonyl-[acyl-carrier protein] -> 4-methyl-3-oxo-hexanoyl-ACP + acyl carrier protein + CO2 | cytosol | 2.3.1.41 | EC2872000_RS06465 and EC2872000_RS06485 | -
4-methyl-3-oxo-hexanoyl-ACPNADP+ oxidoreductase | 4-methyl-3-oxo-hexanoyl-ACP + H+ + NADPH <-> 4-methyl-3-hydroxy-hexanoyl-ACP + NADP+ | cytosol | 1.1.1.100 | EC2872000_RS24200 or EC2872000_RS06475 | -
4-methyl-3-hydroxy-hexanoyl-ACP hydro-lyase | 4-methyl-3-hydroxy-hexanoyl-ACP -> 4-methyl-trans-hex-2-enoyl-ACP + H2O | cytosol | 4.2.1.59 | - | -
4-methyl-trans-hex-2-enoyl-ACPNAD+ oxidoreductase (A-specific) | 4-methyl-trans-hex-2-enoyl-ACP + H+ + NADH -> 4-methyl-hexanoyl-ACP + NAD+ | cytosol | 1.3.1.9 | EC2872000_RS07870 | -
4-methyl-hexanoyl-ACPmalonyl-[acyl-carrier-protein] C-acyltransferase (decarboxylating) | 4-methyl-hexanoyl-ACP + H+ + Malonyl-[acyl-carrier protein] -> 6-methyl-3-oxo-octanoyl-ACP + acyl carrier protein + CO2 | cytosol | 2.3.1.41 | EC2872000_RS06485 and EC2872000_RS06465 | -
6-methyl-3-oxo-octanoyl-ACPNADP+ oxidoreductase | 6-methyl-3-oxo-octanoyl-ACP + H+ + NADPH <-> 6-methyl-3-hydroxy-octanoyl-ACP + NADP+ | cytosol | 1.1.1.100 | EC2872000_RS24200 or EC2872000_RS06475 | -
6-methyl-3-hydroxy-octanoyl-ACP hydro-lyase | 6-methyl-3-hydroxy-octanoyl-ACP -> 6-methyl-trans-oct-2-enoyl-ACP + H2O | cytosol | 4.2.1.59 | - | -
6-methyl-trans-oct-2-enoyl-ACPNAD+ oxidoreductase (A-specific) | 6-methyl-trans-oct-2-enoyl-ACP + H+ + NADH -> 6-methyl-octanoyl-ACP + NAD+ | cytosol | 1.3.1.9 | EC2872000_RS07870 | -
6-methyl-octanoyl-ACPmalonyl-[acyl-carrier-protein] C-acyltransferase (decarboxylating) | 6-methyl-octanoyl-ACP + H+ + Malonyl-[acyl-carrier protein] -> 8-methyl-3-oxo-decanoyl-ACP + acyl carrier protein + CO2 | cytosol | 2.3.1.41 | EC2872000_RS06485 and EC2872000_RS06465 | -
8-methyl-3-oxo-decanoyl-ACPNADP+ oxidoreductase | 8-methyl-3-oxo-decanoyl-ACP + H+ + NADPH <-> 8-methyl-3-hydroxy-decanoyl-ACP + NADP+ | cytosol | 1.1.1.100 | EC2872000_RS06475 or EC2872000_RS24200 | -
8-methyl-3-hydroxy-decanoyl-ACP hydro-lyase | 8-methyl-3-hydroxy-decanoyl-ACP -> 8-methyl-trans-dec-2-enoyl-ACP + H2O | cytosol | 4.2.1.59 | - | -
8-methyl-trans-dec-2-enoyl-ACPNAD+ oxidoreductase (A-specific) | 8-methyl-trans-dec-2-enoyl-ACP + H+ + NADH -> 8-methyl-decanoyl-ACP + NAD+ | cytosol | 1.3.1.9 | EC2872000_RS07870 | -
8-methyl-decanoyl-ACPmalonyl-[acyl-carrier-protein] C-acyltransferase (decarboxylating) | 8-methyl-decanoyl-ACP + H+ + Malonyl-[acyl-carrier protein] -> 10-methyl-3-oxo-dodecanoyl-ACP + acyl carrier protein + CO2 | cytosol | 2.3.1.41 | EC2872000_RS06465 and EC2872000_RS06485 | -
10-methyl-3-oxo-dodecanoyl-ACPNADP+ oxidoreductase | 10-methyl-3-oxo-dodecanoyl-ACP + H+ + NADPH <-> 10-methyl-3-hydroxy-dodecanoyl-ACP + NADP+ | cytosol | 1.1.1.100 | EC2872000_RS24200 or EC2872000_RS06475 | -
10-methyl-3-hydroxy-dodecanoyl-ACP hydro-lyase | 10-methyl-3-hydroxy-dodecanoyl-ACP -> 10-methyl-trans-dodec-2-enoyl-ACP + H2O | cytosol | 4.2.1.59 | - | -
10-methyl-trans-dodec-2-enoyl-ACPNAD+ oxidoreductase (A-specific) | 10-methyl-trans-dodec-2-enoyl-ACP + H+ + NADH -> 10-methyl-dodecanoyl-ACP + NAD+ | cytosol | 1.3.1.9 | EC2872000_RS07870 | -
10-methyl-dodecanoyl-ACPmalonyl-[acyl-carrier-protein] C-acyltransferase (decarboxylating) | 10-methyl-dodecanoyl-ACP + H+ + Malonyl-[acyl-carrier protein] -> 12-methyl-3-oxo-tetra-decanoyl-ACP + acyl carrier protein + CO2 | cytosol | 2.3.1.41 | EC2872000_RS06485 and EC2872000_RS06465 | -
12-methyl-3-oxo-tetra-decanoyl-ACPNADP+ oxidoreductase | 12-methyl-3-oxo-tetra-decanoyl-ACP + H+ + NADPH <-> 12-methyl-3-hydroxy-tetra-decanoyl-ACP + NADP+ | cytosol | 1.1.1.100 | EC2872000_RS06475 or EC2872000_RS24200 | -
12-methyl-3-hydroxy-tetra-decanoyl-ACP hydro-lyase | 12-methyl-3-hydroxy-tetra-decanoyl-ACP -> 12-methyl-trans-tetra-dec-2-enoyl-ACP + H2O | cytosol | 4.2.1.59 | - | -
12-methyl-trans-tetra-dec-2-enoyl-ACPNAD+ oxidoreductase (A-specific) | 12-methyl-trans-tetra-dec-2-enoyl-ACP + H+ + NADH -> 12-methyl-tetra-decanoyl-ACP + NAD+ | cytosol | 1.3.1.9 | EC2872000_RS07870 | -
12-methyl-tetra-decanoyl-ACPmalonyl-[acyl-carrier-protein] C-acyltransferase (decarboxylating) | 12-methyl-tetra-decanoyl-ACP + H+ + Malonyl-[acyl-carrier protein] -> 14-methyl-3-oxo-hexa-decanoyl-ACP + acyl carrier protein + CO2 | cytosol | 2.3.1.41 | EC2872000_RS06485 and EC2872000_RS06465 | -
14-methyl-3-oxo-hexa-decanoyl-ACPNADP+ oxidoreductase | 14-methyl-3-oxo-hexa-decanoyl-ACP + H+ + NADPH <-> 14-methyl-3-hydroxy-hexa-decanoyl-ACP + NADP+ | cytosol | 1.1.1.100 | EC2872000_RS24200 or EC2872000_RS06475 | -
14-methyl-3-hydroxy-hexa-decanoyl-ACP hydro-lyase | 14-methyl-3-hydroxy-hexa-decanoyl-ACP -> 14-methyl-trans-hexa-dec-2-enoyl-ACP + H2O | cytosol | 4.2.1.59 | - | -
14-methyl-trans-hexa-dec-2-enoyl-ACPNAD+ oxidoreductase (A-specific) | 14-methyl-trans-hexa-dec-2-enoyl-ACP + H+ + NADH -> 14-methyl-hexa-decanoyl-ACP + NAD+ | cytosol | 1.3.1.9 | EC2872000_RS07870 | -
10-methyl-trans-undec-2-enoyl-ACPNAD+ oxidoreductase (A-specific) | 10-methyl-trans-undec-2-enoyl-ACP + H+ + NADH -> 10-methyl-undecanoyl-ACP + NAD+ | cytosol | 1.3.1.9 | EC2872000_RS07870 | -
10-methyl-undecanoyl-ACPmalonyl-[acyl-carrier-protein] C-acyltransferase (decarboxylating) | 10-methyl-undecanoyl-ACP + H+ + Malonyl-[acyl-carrier protein] -> 12-methyl-3-oxo-tridecanoyl-ACP + acyl carrier protein + CO2 | cytosol | 2.3.1.41 | EC2872000_RS06465 and EC2872000_RS06485 | -
12-methyl-3-oxo-tridecanoyl-ACPNADP+ oxidoreductase | 12-methyl-3-oxo-tridecanoyl-ACP + H+ + NADPH <-> 12-methyl-3-hydroxy-tridecanoyl-ACP + NADP+ | cytosol | 1.1.1.100 | EC2872000_RS06475 or EC2872000_RS24200 | -
12-methyl-trans-tridec-2-enoyl-ACPNAD+ oxidoreductase (A-specific) | 12-methyl-trans-tridec-2-enoyl-ACP + H+ + NADH -> 12-methyl-tridecanoyl-ACP + NAD+ | cytosol | 1.3.1.9 | EC2872000_RS07870 | -
12-methyl-tridecanoyl-ACPmalonyl-[acyl-carrier-protein] C-acyltransferase (decarboxylating) | 12-methyl-tridecanoyl-ACP + H+ + Malonyl-[acyl-carrier protein] -> 14-methyl-3-oxo-pentadecanoyl-ACP + acyl carrier protein + CO2 | cytosol | 2.3.1.41 | EC2872000_RS06485 and EC2872000_RS06465 | -
14-methyl-3-oxo-pentadecanoyl-ACPNADP+ oxidoreductase | 14-methyl-3-oxo-pentadecanoyl-ACP + H+ + NADPH <-> 14-methyl-3-hydroxy-pentadecanoyl-ACP + NADP+ | cytosol | 1.1.1.100 | EC2872000_RS06475 or EC2872000_RS24200 | -
14-methyl-trans-pentadec-2-enoyl-ACPNAD+ oxidoreductase (A-specific) | 14-methyl-trans-pentadec-2-enoyl-ACP + H+ + NADH -> 14-methyl-pentadecanoyl-ACP + NAD+ | cytosol | 1.3.1.9 | EC2872000_RS07870 | -
4-methyl-trans-pent-2-enoyl-ACPNAD+ oxidoreductase (A-specific) | 4-methyl-trans-pent-2-enoyl-ACP + H+ + NADH -> 4-methyl-pentanoyl-ACP + NAD+ | cytosol | 1.3.1.9 | EC2872000_RS07870 | -
4-methyl-pentanoyl-ACPmalonyl-[acyl-carrier-protein] C-acyltransferase (decarboxylating) | 4-methyl-pentanoyl-ACP + H+ + Malonyl-[acyl-carrier protein] -> 6-methyl-3-oxo-heptanoyl-ACP + acyl carrier protein + CO2 | cytosol | 2.3.1.41 | EC2872000_RS06465 and EC2872000_RS06485 | -
6-methyl-3-oxo-heptanoyl-ACPNADP+ oxidoreductase | 6-methyl-3-oxo-heptanoyl-ACP + H+ + NADPH <-> 6-methyl-3-hydroxy-heptanoyl-ACP + NADP+ | cytosol | 1.1.1.100 | EC2872000_RS24200 or EC2872000_RS06475 | -
6-methyl-trans-hept-2-enoyl-ACPNAD+ oxidoreductase (A-specific) | 6-methyl-trans-hept-2-enoyl-ACP + H+ + NADH -> 6-methyl-heptanoyl-ACP + NAD+ | cytosol | 1.3.1.9 | EC2872000_RS07870 | -
6-methyl-heptanoyl-ACPmalonyl-[acyl-carrier-protein] C-acyltransferase (decarboxylating) | 6-methyl-heptanoyl-ACP + H+ + Malonyl-[acyl-carrier protein] -> 8-methyl-3-oxo-nonanoyl-ACP + acyl carrier protein + CO2 | cytosol | 2.3.1.41 | EC2872000_RS06485 and EC2872000_RS06465 | -
8-methyl-3-oxo-nonanoyl-ACPNADP+ oxidoreductase | 8-methyl-3-oxo-nonanoyl-ACP + H+ + NADPH <-> 8-methyl-3-hydroxy-nonanoyl-ACP + NADP+ | cytosol | 1.1.1.100 | EC2872000_RS06475 or EC2872000_RS24200 | -
8-methyl-trans-non-2-enoyl-ACPNAD+ oxidoreductase (A-specific) | 8-methyl-trans-non-2-enoyl-ACP + H+ + NADH -> 8-methyl-nonanoyl-ACP + NAD+ | cytosol | 1.3.1.9 | EC2872000_RS07870 | -
8-methyl-nonanoyl-ACPmalonyl-[acyl-carrier-protein] C-acyltransferase (decarboxylating) | 8-methyl-nonanoyl-ACP + H+ + Malonyl-[acyl-carrier protein] -> 10-methyl-3-oxo-undecanoyl-ACP + acyl carrier protein + CO2 | cytosol | 2.3.1.41 | EC2872000_RS06465 and EC2872000_RS06485 | -
10-methyl-3-oxo-undecanoyl-ACPNADP+ oxidoreductase | 10-methyl-3-oxo-undecanoyl-ACP + H+ + NADPH <-> 10-methyl-3-hydroxy-undecanoyl-ACP + NADP+ | cytosol | 1.1.1.100 | EC2872000_RS06475 or EC2872000_RS24200 | -
3-hydroxyacyl-CoA dehydratase (3-hydroxyisobutyryl-CoA) | 2-Methylprop-2-enoyl-CoA + H2O -> (S)-3-Hydroxyisobutyryl-CoA | cytosol | 4.2.1.17 | EC2872000_RS22335 or EC2872000_RS13875 | -
3-hydroxyacyl-CoA ((R)-3-hydroxybutanoyl-CoA) | (R)-3-hydroxybutanoyl-CoA(4-) <-> crotonoyl-CoA(4-) + H2O | cytosol | 4.2.1.55 | EC2872000_RS24190 | -
3-hydroxyacyl-CoA dehydratase (3-hydroxybutanoyl-CoA) | (S)-3-hydroxybutanoyl-CoA(4-) <-> crotonoyl-CoA(4-) + H2O | cytosol | 4.2.1.17 | EC2872000_RS13875 or EC2872000_RS22335 | -
2-Methylprop-2-enoyl-CoA (2-Methylbut-2-enoyl-CoA) | 2-methylcrotonoyl-CoA(4-) + H2O <-> (2S,3S)-3-hydroxy-2-methylbutanoyl-CoA(4-) | cytosol | 4.2.1.17 | EC2872000_RS13875 or EC2872000_RS22335 | -
3-hydroxyacyl-CoA dehydrogenase (2-Methylacetoacetyl-CoA) | (2S,3S)-3-hydroxy-2-methylbutanoyl-CoA(4-) + NAD+ <-> 2-methylacetoacetyl-CoA(4-) + H+ + NADH | cytosol | 1.1.1.35 | ((EC2872000_RS22335 or EC2872000_RS13875) and unknown gene) or (EC2872000_RS22335 or EC2872000_RS13875) | -
Fatty-Acid- Coenzyme A Ligase (Tetradecanoate) | ATP + CoA + tetradecanoate (n-C14:0) -> AMP + Diphosphate + Tetradecanoyl-CoA (n-C14:0CoA) | cytosol | 6.2.1.3 | WP_001295492.1 or EC2872000_RS10625 | -
C160 Fatty Acid Activation | ATP + CoA + Hexadecanoate (n-C16:0) -> AMP + Palmitoyl-CoA (n-C16:0CoA) + Diphosphate | cytosol | 6.2.1.3 | EC2872000_RS10625 or WP_001295492.1 | -
Fatty-Acid- Coenzyme A Ligase (Hexadecenoate) | ATP + CoA + Hexadecenoate (n-C16:1) <-> AMP + Hexadecenoyl-CoA (n-C16:1CoA) + Diphosphate | cytosol | - | EC2872000_RS10625 or WP_001295492.1 | -
C180 Fatty Acid Activation | ATP + CoA + octadecanoate (n-C18:0) -> AMP + Diphosphate + Stearoyl-CoA (n-C18:0CoA) | cytosol | 6.2.1.3 | WP_001295492.1 or EC2872000_RS10625 | -
C181 Fatty Acid Activation | ATP + CoA + octadecenoate (n-C18:1) -> AMP + Octadecenoyl-CoA (n-C18:1CoA) + Diphosphate | cytosol | 6.2.1.3 | EC2872000_RS10625 or WP_001295492.1 | -
fatty-acid--CoA ligase (ANTEISO15) | ATP + CoA + Fatty acid (Anteiso-C15:0) <-> fa4coa,Anteiso-C15:0 CoA Anteisopentadecanoyl-CoA + AMP + Diphosphate | cytosol | 6.2.1.3 | WP_001295492.1 or EC2872000_RS10625 | -
fatty-acid--CoA ligase (ANTEISO17) | ATP + CoA + Fatty acid (Anteiso-C17:0) <-> fa12coa,Anteiso-C17:0 CoA Anteisoheptadecanoyl-CoA + AMP + Diphosphate | cytosol | 6.2.1.3 | EC2872000_RS10625 or WP_001295492.1 | -
fatty-acid--CoA ligase (ISO14) | ATP + CoA + Fatty acid (Iso-C14:0) <-> AMP + fa1coa,Iso-C14:0 CoA Isotetradecanoyl-CoA + Diphosphate | cytosol | 6.2.1.3 | WP_001295492.1 or EC2872000_RS10625 | -
fatty-acid--CoA ligase (ISO15) | ATP + CoA + Fatty acid (Iso-C15:0) <-> AMP + fa3coa,Iso-C15:0 CoA Isopentadecanoyl-CoA + Diphosphate | cytosol | 6.2.1.3 | EC2872000_RS10625 or WP_001295492.1 | -
fatty-acid--CoA ligase (ISO16) | ATP + CoA + Fatty acid (iso-C16:0) <-> AMP + fa6coa,Iso-C16:0 CoA Isohexadecanoyl-CoA + Diphosphate | cytosol | 6.2.1.3 | WP_001295492.1 or EC2872000_RS10625 | -
fatty-acid--CoA ligase (ISO17) | ATP + CoA + Fatty acid (Iso-C17:0) <-> AMP + fa11coa, Iso-C17:0 CoA Isoheptadecanoyl-CoA + Diphosphate | cytosol | 6.2.1.3 | EC2872000_RS10625 or WP_001295492.1 | -
3-hydroxyacyl-CoA dehydrogenase (acetoacetyl-CoA) | Acetoacetyl-CoA + H+ + NADH <-> (S)-3-hydroxybutanoyl-CoA(4-) + NAD+ | cytosol | 1.1.1.35 | ((EC2872000_RS13875 or EC2872000_RS22335) and unknown gene) or (EC2872000_RS22335 or EC2872000_RS13875) | -
3-hydroxyacyl-CoA dehydrogenase (3-oxohexanoyl-CoA) | 3-Oxohexanoyl-CoA + H+ + NADH <-> (S)-3-Hydroxyhexanoyl-CoA + NAD+ | cytosol | 1.1.1.35 | ((EC2872000_RS13875 or EC2872000_RS22335) and unknown gene) or (EC2872000_RS22335 or EC2872000_RS13875) | -
3-hydroxyacyl-CoA dehydrogenase (3-oxooctanoyl-CoA) | 3-Oxooctanoyl-CoA + H+ + NADH <-> (S)-3-Hydroxyoctanoyl-CoA + NAD+ | cytosol | 1.1.1.35 | ((EC2872000_RS22335 or EC2872000_RS13875) and unknown gene) or (EC2872000_RS13875 or EC2872000_RS22335) | -
3-hydroxyacyl-CoA dehydratase (3-hydroxyoctanoyl-CoA) | (S)-3-Hydroxyoctanoyl-CoA <-> H2O + trans-Oct-2-enoyl-CoA | cytosol | 4.2.1.17 | EC2872000_RS13875 or EC2872000_RS22335 | -
3-hydroxyacyl-CoA dehydrogenase (3-oxodecanoyl-CoA) | 3-Oxodecanoyl-CoA + H+ + NADH <-> (S)-3-Hydroxydecanoyl-CoA + NAD+ | cytosol | 1.1.1.35 | (unknown gene and (EC2872000_RS22335 or EC2872000_RS13875)) or (EC2872000_RS22335 or EC2872000_RS13875) | -
3-hydroxyacyl-CoA dehydratase (3-hydroxydecanoyl-CoA) | (S)-3-Hydroxydecanoyl-CoA <-> trans-Dec-2-enoyl-CoA + H2O | cytosol | 4.2.1.17 | EC2872000_RS22335 or EC2872000_RS13875 | -
3-hydroxyacyl-CoA dehydrogenase (3-oxododecanoyl-CoA) | 3-Oxododecanoyl-CoA + H+ + NADH <-> (S)-3-Hydroxydodecanoyl-CoA + NAD+ | cytosol | 1.1.1.35 | ((EC2872000_RS13875 or EC2872000_RS22335) and unknown gene) or (EC2872000_RS22335 or EC2872000_RS13875) | -
3-hydroxyacyl-CoA dehydratase (3-hydroxydodecanoyl-CoA) | (S)-3-Hydroxydodecanoyl-CoA <-> trans-Dodec-2-enoyl-CoA + H2O | cytosol | 4.2.1.17 | EC2872000_RS13875 or EC2872000_RS22335 | -
3-hydroxyacyl-CoA dehydrogenase (3-oxotetradecanoyl-CoA) | 3-Oxotetradecanoyl-CoA + H+ + NADH <-> (S)-3-Hydroxytetradecanoyl-CoA + NAD+ | cytosol | 1.1.1.35 | (unknown gene and (EC2872000_RS22335 or EC2872000_RS13875)) or (EC2872000_RS22335 or EC2872000_RS13875) | -
3-hydroxyacyl-CoA dehydratase (3-hydroxytetradecanoyl-CoA) | (S)-3-Hydroxytetradecanoyl-CoA <-> H2O + trans-Tetradec-2-enoyl-CoA | cytosol | 4.2.1.17 | EC2872000_RS13875 or EC2872000_RS22335 | -
3-hydroxyacyl-CoA dehydrogenase (3-oxohexadecanoyl-CoA) | 3-oxopalmitoyl-CoA(4-) + H+ + NADH <-> (S)-3-Hydroxyhexadecanoyl-CoA + NAD+ | cytosol | 1.1.1.35 | ((EC2872000_RS13875 or EC2872000_RS22335) and unknown gene) or (EC2872000_RS13875 or EC2872000_RS22335) | -
3-hydroxyacyl-CoA dehydratase (3-hydroxyhexadecanoyl-CoA) | (S)-3-Hydroxyhexadecanoyl-CoA <-> H2O + trans-Hexadec-2-enoyl-CoA | cytosol | 4.2.1.17 | EC2872000_RS13875 or EC2872000_RS22335 | -
3-hydroxyadipyl-CoA dehydrogenase (NADH) | (3S)-3-Hydroxyadipyl-CoA + NAD+ -> H+ + NADH + 3-Oxoadipyl-CoA | cytosol | 1.1.1.35 | ((EC2872000_RS22335 or EC2872000_RS13875) and unknown gene) or (EC2872000_RS13875 or EC2872000_RS22335) | -
beta-ketoacyl-ACP synthase | Acetyl-ACP + H+ + Malonyl-[acyl-carrier protein] -> acyl carrier protein + Acetoacetyl-ACP + CO2 | cytosol | 2.3.1.41 | (EC2872000_RS06465 and EC2872000_RS06485) or EC2872000_RS13790 | -
3-oxoacyl-[acyl-carrier-protein] reductase (n-C4:0) | Acetoacetyl-ACP + H+ + NADPH <-> (3R)-3-Hydroxyacyl-[acyl-carrier protein] + NADP+ | cytosol | 1.1.1.100 | EC2872000_RS06475 or EC2872000_RS24200 | -
3-hydroxyacyl-[acyl-carrier-protein] dehydratase (n-C4:0) | (3R)-3-Hydroxyacyl-[acyl-carrier protein] -> But-2-enoyl-[acyl-carrier protein] + H2O | cytosol | 4.2.1.59 | - | -
enoyl-[acyl-carrier-protein] reductase (NADH) (n-C4:0) | But-2-enoyl-[acyl-carrier protein] + H+ + NADH -> Butyryl-ACP (n-C4:0ACP) + NAD+ | cytosol | 1.3.1.9 | EC2872000_RS07870 | -
3-oxoacyl-[acyl-carrier-protein] synthase (n-C6:0) | Butyryl-ACP (n-C4:0ACP) + H+ + Malonyl-[acyl-carrier protein] -> 3-Oxohexanoyl-[acyl-carrier protein] + acyl carrier protein + CO2 | cytosol | 2.3.1.41 | (EC2872000_RS06485 and EC2872000_RS06465) or EC2872000_RS13790 | -
3-oxoacyl-[acyl-carrier-protein] reductase (n-C6:0) | 3-Oxohexanoyl-[acyl-carrier protein] + H+ + NADPH <-> (R)-3-Hydroxyhexanoyl-[acyl-carrier protein] + NADP+ | cytosol | 1.1.1.100 | EC2872000_RS24200 or EC2872000_RS06475 | -
3-hydroxyacyl-[acyl-carrier-protein] dehydratase (n-C6:0) | (R)-3-Hydroxyhexanoyl-[acyl-carrier protein] -> H2O + trans-Hex-2-enoyl-[acyl-carrier protein] | cytosol | 4.2.1.59 | - | -
enoyl-[acyl-carrier-protein] reductase (NADH) (n-C6:0) | H+ + NADH + trans-Hex-2-enoyl-[acyl-carrier protein] -> Hexanoyl-ACP (n-C6:0ACP) + NAD+ | cytosol | 1.3.1.9 | EC2872000_RS07870 | -
3-oxoacyl-[acyl-carrier-protein] synthase (n-C8:0) | H+ + Hexanoyl-ACP (n-C6:0ACP) + Malonyl-[acyl-carrier protein] -> 3-Oxooctanoyl-[acyl-carrier protein] + acyl carrier protein + CO2 | cytosol | 2.3.1.41 | (EC2872000_RS06465 and EC2872000_RS06485) or EC2872000_RS13790 | -
3-oxoacyl-[acyl-carrier-protein] reductase (n-C8:0) | 3-Oxooctanoyl-[acyl-carrier protein] + H+ + NADPH <-> (R)-3-Hydroxyoctanoyl-[acyl-carrier protein] + NADP+ | cytosol | 1.1.1.100 | EC2872000_RS24200 or EC2872000_RS06475 | -
3-hydroxyacyl-[acyl-carrier-protein] dehydratase (n-C8:0) | (R)-3-Hydroxyoctanoyl-[acyl-carrier protein] -> H2O + trans-Oct-2-enoyl-[acyl-carrier protein] | cytosol | 4.2.1.59 | - | -
enoyl-[acyl-carrier-protein] reductase (NADH) (n-C8:0) | H+ + NADH + trans-Oct-2-enoyl-[acyl-carrier protein] -> NAD+ + Octanoyl-ACP (n-C8:0ACP) | cytosol | 1.3.1.9 | EC2872000_RS07870 | -
3-oxoacyl-[acyl-carrier-protein] synthase (n-C10:0) | H+ + Malonyl-[acyl-carrier protein] + Octanoyl-ACP (n-C8:0ACP) -> 3-Oxodecanoyl-[acyl-carrier protein] + acyl carrier protein + CO2 | cytosol | 2.3.1.41 | (EC2872000_RS06485 and EC2872000_RS06465) or EC2872000_RS13790 | -
3-oxoacyl-[acyl-carrier-protein] reductase (n-C10:0) | 3-Oxodecanoyl-[acyl-carrier protein] + H+ + NADPH <-> (R)-3-Hydroxydecanoyl-[acyl-carrier protein] + NADP+ | cytosol | 1.1.1.100 | EC2872000_RS06475 or EC2872000_RS24200 | -
3-hydroxyacyl-[acyl-carrier-protein] dehydratase (n-C10:0) | (R)-3-Hydroxydecanoyl-[acyl-carrier protein] -> H2O + trans-Dec-2-enoyl-[acyl-carrier protein] | cytosol | 4.2.1.59 | - | -
enoyl-[acyl-carrier-protein] reductase (NADH) (n-C10:0) | H+ + NADH + trans-Dec-2-enoyl-[acyl-carrier protein] -> Decanoyl-ACP (n-C10:0ACP) + NAD+ | cytosol | 1.3.1.9 | EC2872000_RS07870 | -
3-oxoacyl-[acyl-carrier-protein] synthase (n-C12:0) | Decanoyl-ACP (n-C10:0ACP) + H+ + Malonyl-[acyl-carrier protein] -> 3-Oxododecanoyl-[acyl-carrier protein] + acyl carrier protein + CO2 | cytosol | 2.3.1.41 | (EC2872000_RS06465 and EC2872000_RS06485) or EC2872000_RS13790 | -
3-oxoacyl-[acyl-carrier-protein] reductase (n-C12:0) | 3-Oxododecanoyl-[acyl-carrier protein] + H+ + NADPH <-> (R)-3-Hydroxydodecanoyl-[acyl-carrier protein] + NADP+ | cytosol | 1.1.1.100 | EC2872000_RS24200 or EC2872000_RS06475 | -
3-hydroxyacyl-[acyl-carrier-protein] dehydratase (n-C12:0) | (R)-3-Hydroxydodecanoyl-[acyl-carrier protein] -> H2O + trans-Dodec-2-enoyl-[acyl-carrier protein] | cytosol | 4.2.1.59 | - | -
enoyl-[acyl-carrier-protein] reductase (NADH) (n-C12:0) | H+ + NADH + trans-Dodec-2-enoyl-[acyl-carrier protein] -> Dodecanoyl-ACP (n-C12:0ACP) + NAD+ | cytosol | 1.3.1.9 | EC2872000_RS07870 | -
3-oxoacyl-[acyl-carrier-protein] synthase (n-C14:0) | Dodecanoyl-ACP (n-C12:0ACP) + H+ + Malonyl-[acyl-carrier protein] -> 3-Oxotetradecanoyl-[acyl-carrier protein] + acyl carrier protein + CO2 | cytosol | 2.3.1.41 | (EC2872000_RS06465 and EC2872000_RS06485) or EC2872000_RS13790 | -
3-oxoacyl-[acyl-carrier-protein] reductase (n-C14:0) | 3-Oxotetradecanoyl-[acyl-carrier protein] + H+ + NADPH <-> (R)-3-Hydroxytetradecanoyl-[acyl-carrier protein] + NADP+ | cytosol | 1.1.1.100 | EC2872000_RS06475 or EC2872000_RS24200 | -
3-hydroxyacyl-[acyl-carrier-protein] dehydratase (n-C14:0) | (R)-3-Hydroxytetradecanoyl-[acyl-carrier protein] -> H2O + trans-Tetradec-2-enoyl-[acyl-carrier protein] | cytosol | 4.2.1.59 | - | -
enoyl-[acyl-carrier-protein] reductase (NADH) (n-C14:0) | H+ + NADH + trans-Tetradec-2-enoyl-[acyl-carrier protein] -> Myristoyl-ACP (n-C14:0ACP) + NAD+ | cytosol | 1.3.1.9 | EC2872000_RS07870 | -
3-oxoacyl-[acyl-carrier-protein] synthase (n-C16:0) | H+ + Malonyl-[acyl-carrier protein] + Myristoyl-ACP (n-C14:0ACP) -> 3-Oxohexadecanoyl-[acyl-carrier protein] + acyl carrier protein + CO2 | cytosol | 2.3.1.41 | (EC2872000_RS06485 and EC2872000_RS06465) or EC2872000_RS13790 | -
3-oxoacyl-[acyl-carrier-protein] reductase (n-C16:0) | 3-Oxohexadecanoyl-[acyl-carrier protein] + H+ + NADPH <-> R-3-hydroxypalmitoyl-[acyl-carrier protein] + NADP+ | cytosol | 1.1.1.100 | EC2872000_RS06475 or EC2872000_RS24200 | -
3-hydroxyacyl-[acyl-carrier-protein] dehydratase (n-C16:0) | R-3-hydroxypalmitoyl-[acyl-carrier protein] -> H2O + trans-Hexadec-2-enoyl-[acyl-carrier protein] | cytosol | 4.2.1.59 | - | -
enoyl-[acyl-carrier-protein] reductase (NADH) (n-C16:0) | H+ + NADH + trans-Hexadec-2-enoyl-[acyl-carrier protein] -> NAD+ + Palmitoyl-ACP (n-C16:0ACP) | cytosol | 1.3.1.9 | EC2872000_RS07870 | -
3-oxoacyl-[acyl-carrier-protein] synthase (n-C18:0) | H+ + Malonyl-[acyl-carrier protein] + Palmitoyl-ACP (n-C16:0ACP) -> 3-Oxooctadecanoyl-[acyl-carrier protein] + acyl carrier protein + CO2 | cytosol | 2.3.1.41 | EC2872000_RS06465 and EC2872000_RS06485 | -
3-oxoacyl-[acyl-carrier-protein] reductase (n-C18:0) | 3-Oxooctadecanoyl-[acyl-carrier protein] + H+ + NADPH <-> (R)-3-Hydroxyoctadecanoyl-[acyl-carrier protein] + NADP+ | cytosol | 1.1.1.100 | EC2872000_RS24200 or EC2872000_RS06475 | -
3-hydroxyacyl-[acyl-carrier-protein] dehydratase (n-C18:0) | (R)-3-Hydroxyoctadecanoyl-[acyl-carrier protein] -> H2O + trans-octadec-2-enoyl-[acyl-carrier protein] | cytosol | 4.2.1.59 | - | -
enoyl-[acyl-carrier-protein] reductase (NADH) (n-C18:0) | H+ + NADH + trans-octadec-2-enoyl-[acyl-carrier protein] -> NAD+ + Octadecanoyl-ACP (n-C18:0ACP) | cytosol | 1.3.1.9 | EC2872000_RS07870 | -
Palmitoyl Coenzyme A Hydrolase | docosanoylcoa + H2O <-> CoA + Behenic acid + H+ | cytosol | - | EC2872000_RS12860 or EC2872000_RS02020 | -
Palmitoyl Coenzyme A Hydrolase | H2O + tetracosanoyl-CoA (n-C24:0CoA) <-> CoA + H+ + lignocerate | cytosol | 3.1.2.2 | EC2872000_RS12860 or EC2872000_RS02020 | -
RE3237 | H2O + nervonyl coenzyme A <-> CoA + H+ + nervonate | cytosol | - | EC2872000_RS12860 or EC2872000_RS02020 | -
RE3238 | 11-cis-eicosenoyl-CoA + H2O <-> Eicosenoic acid + CoA + H+ | cytosol | - | EC2872000_RS12860 or EC2872000_RS02020 | -
RE3239 | cis-13-docosenoyl-CoA + H2O <-> CoA + docosenoic acid (C22:1) + H+ | cytosol | - | EC2872000_RS02020 or EC2872000_RS12860 | -

Genes: EC2872000_RS06475, EC2872000_RS24200, EC2872000_RS06485, EC2872000_RS06465, EC2872000_RS13790, EC2872000_RS07870, EC2872000_RS13875, EC2872000_RS22335, EC2872000_RS24190, WP_001295492.1, EC2872000_RS10625, EC2872000_RS12860, EC2872000_RS02020